blankName (saracardoso/Metabolic_Models): Acyl-CoA hydrolysis
Organism: Homo sapiens
62 reactions and 8 genes.

1. MAR00154, EC 3.1.2.2
   H2O + propanoyl-CoA → CoA + H+ + propanoate  (cytosol)
   Genes: ACOT7 or ACOT2 or ACOT9 or BAAT or ACOT4 or ACOT1 or ACOT6
   Evidence: PMID 11013297, 11013297
   Rhea 40104, 40103 Closed in the default model.

2. MAR00189, EC 3.1.2.2
   H2O + lauroyl-CoA → CoA + H+ + lauric acid  (cytosol)
   Genes: ACOT7 or ACOT2 or BAAT or ACOT4 or ACOT1 or ACOT6 Closed in the default model.

3. MAR00193, EC 3.1.2.2
   H2O + tridecanoyl-CoA → CoA + H+ + tridecylic acid  (cytosol)
   Genes: ACOT7 or ACOT2 or BAAT or ACOT4 or ACOT1 or ACOT6 Closed in the default model.

4. MAR00197, EC 3.1.2.2
   H2O + myristoyl-CoA → CoA + H+ + myristic acid  (cytosol)
   Genes: ACOT7 or ACOT2 or BAAT or ACOT4 or ACOT1 or ACOT6 Closed in the default model.

5. MAR00201, EC 3.1.2.2
   (9E)-tetradecenoyl-CoA + H2O → (9E)-tetradecenoic acid + CoA + H+  (cytosol)
   Genes: ACOT7 or ACOT2 or BAAT or ACOT4 or ACOT1 or ACOT6 Closed in the default model.

6. MAR00206, EC 3.1.2.2
   (7Z)-tetradecenoyl-CoA + H2O → (7Z)-tetradecenoic acid + CoA + H+  (cytosol)
   Genes: ACOT7 or ACOT2 or BAAT or ACOT4 or ACOT1 or ACOT6 Closed in the default model.

7. MAR00210, EC 3.1.2.2
   5-tetradecenoyl-CoA + H2O → CoA + H+ + physeteric acid  (cytosol)
   Genes: ACOT7 or ACOT2 or BAAT or ACOT4 or ACOT1 or ACOT6 Closed in the default model.

8. MAR00214, EC 3.1.2.2
   H2O + pentadecanoyl-CoA → CoA + H+ + pentadecylic acid  (cytosol)
   Genes: ACOT7 or ACOT2 or BAAT or ACOT4 or ACOT1 or ACOT6 Closed in the default model.

9. MAR00223, EC 3.1.2.2
   H2O + palmitoyl-CoA → CoA + H+ + palmitate  (cytosol)
   Genes: ACOT7 or ACOT2 or BAAT or ACOT4 or ACOT1 or ACOT6
   KEGG R01274 Closed in the default model.

10. MAR00230, EC 3.1.2.2
   H2O + palmitoleoyl-CoA → CoA + H+ + palmitolate  (cytosol)
   Genes: ACOT7 or ACOT2 or BAAT or ACOT4 or ACOT1 or ACOT6 Closed in the default model.

11. MAR00234, EC 3.1.2.2
   7-hexadecenoyl-CoA + H2O → 7-palmitoleic acid + CoA + H+  (cytosol)
   Genes: ACOT7 or ACOT2 or BAAT or ACOT4 or ACOT1 or ACOT6 Closed in the default model.

12. MAR00238, EC 3.1.2.2
   H2O + heptadecanoyl-CoA → CoA + H+ + margaric acid  (cytosol)
   Genes: ACOT7 or ACOT2 or BAAT or ACOT4 or ACOT1 or ACOT6 Closed in the default model.

13. MAR00242, EC 3.1.2.2
   (10Z)-heptadecenoyl-CoA + H2O → (10Z)-heptadecenoic acid + CoA + H+  (cytosol)
   Genes: ACOT7 or ACOT2 or BAAT or ACOT4 or ACOT1 or ACOT6 Closed in the default model.

14. MAR00246, EC 3.1.2.2
   9-heptadecenoyl-CoA + H2O → 9-heptadecylenic acid + CoA + H+  (cytosol)
   Genes: ACOT7 or ACOT2 or BAAT or ACOT4 or ACOT1 or ACOT6 Closed in the default model.

15. MAR00250, EC 3.1.2.2
   H2O + stearoyl-CoA → CoA + H+ + stearate  (cytosol)
   Genes: ACOT7 or ACOT2 or BAAT or ACOT4 or ACOT1 or ACOT6
   Evidence: PMID 10092594, 9153233, 16103133, 16940157, 16103133, 16940157, 10578051, 16103133, 16940157, 16103133, 16940157, 16103133, 16940157, 16940157
   KEGG R08174; MetaNetX MNXR99133 Closed in the default model.

16. MAR00256, EC 3.1.2.2
   (13Z)-octadecenoyl-CoA + H2O → (13Z)-octadecenoic acid + CoA + H+  (cytosol)
   Genes: ACOT7 or ACOT2 or BAAT or ACOT4 or ACOT1 or ACOT6 Closed in the default model.

17. MAR00260, EC 3.1.2.2
   cis-vaccenoyl-CoA + H2O → cis-vaccenic acid + CoA + H+  (cytosol)
   Genes: ACOT7 or ACOT2 or BAAT or ACOT4 or ACOT1 or ACOT6 Closed in the default model.

18. MAR00264, EC 3.1.2.2
   H2O + oleoyl-CoA → CoA + H+ + oleate  (cytosol)
   Genes: ACOT7 or ACOT2 or BAAT or ACOT4 or ACOT1 or ACOT6
   MetaNetX MNXR99134 Closed in the default model.

19. MAR00268, EC 3.1.2.2
   (9E)-octadecenoyl-CoA + H2O → CoA + elaidate + H+  (cytosol)
   Genes: ACOT7 or ACOT2 or BAAT or ACOT4 or ACOT1 or ACOT6 Closed in the default model.

20. MAR00272, EC 3.1.2.2
   (7Z)-octadecenoyl-CoA + H2O → (7Z)-octadecenoic acid + CoA + H+  (cytosol)
   Genes: ACOT7 or ACOT2 or BAAT or ACOT4 or ACOT1 or ACOT6 Closed in the default model.

21. MAR00276, EC 3.1.2.2
   (6Z,9Z)-octadecadienoyl-CoA + H2O → (6Z,9Z)-octadecadienoic acid + CoA + H+  (cytosol)
   Genes: ACOT7 or ACOT2 or BAAT or ACOT4 or ACOT1 or ACOT6 Closed in the default model.

22. MAR00280, EC 3.1.2.2
   H2O + nonadecanoyl-CoA → CoA + H+ + nonadecylic acid  (cytosol)
   Genes: ACOT7 or ACOT2 or BAAT or ACOT4 or ACOT1 or ACOT6 Closed in the default model.

23. MAR00284, EC 3.1.2.2
   eicosanoyl-CoA + H2O → CoA + eicosanoate + H+  (cytosol)
   Genes: ACOT7 or ACOT2 or BAAT or ACOT4 or ACOT1 or ACOT6
   Evidence: PMID 10092594, 9153233, 16103133, 16940157, 16103133, 16940157, 10578051, 16103133, 16940157, 16103133, 16940157, 16103133, 16940157, 16940157
   Rhea 40148, 40147; KEGG R08175; MetaNetX MNXR103462 Closed in the default model.

24. MAR00290, EC 3.1.2.2
   (13Z)-eicosenoyl-CoA + H2O → (13Z)-eicosenoic acid + CoA + H+  (cytosol)
   Genes: ACOT7 or ACOT2 or BAAT or ACOT4 or ACOT1 or ACOT6 Closed in the default model.

25. MAR00294, EC 3.1.2.2
   (11Z)-eicosenoyl-CoA + H2O → cis-gondoic acid + CoA + H+  (cytosol)
   Genes: ACOT7 or ACOT2 or BAAT or ACOT4 or ACOT1 or ACOT6
   KEGG R08186; MetaNetX MNXR103844 Closed in the default model.

26. MAR00298, EC 3.1.2.2
   9-eicosenoyl-CoA + H2O → 9-eicosenoic acid + CoA + H+  (cytosol)
   Genes: ACOT7 or ACOT2 or BAAT or ACOT4 or ACOT1 or ACOT6 Closed in the default model.

27. MAR00302, EC 3.1.2.2
   (8Z,11Z)-eicosadienoyl-CoA + H2O → 8,11-eicosadienoic acid + CoA + H+  (cytosol)
   Genes: ACOT7 or ACOT2 or BAAT or ACOT4 or ACOT1 or ACOT6 Closed in the default model.

28. MAR00306, EC 3.1.2.2
   (5Z,8Z,11Z)-eicosatrienoyl-CoA + H2O → CoA + H+ + mead acid  (cytosol)
   Genes: ACOT7 or ACOT2 or BAAT or ACOT4 or ACOT1 or ACOT6 Closed in the default model.

29. MAR00310, EC 3.1.2.2
   H2O + heneicosanoyl-CoA → CoA + H+ + henicosanoic acid  (cytosol)
   Genes: ACOT7 or ACOT2 or BAAT or ACOT4 or ACOT1 or ACOT6 Closed in the default model.

30. MAR00314, EC 3.1.2.2
   docosanoyl-CoA + H2O → behenic acid + CoA + H+  (cytosol)
   Genes: ACOT7 or ACOT2 or BAAT or ACOT4 or ACOT1 or ACOT6
   Evidence: PMID 10092594, 9153233, 16103133, 16940157, 16103133, 16940157, 10578051, 16103133, 16940157, 16103133, 16940157, 16103133, 16940157, 16940157
   KEGG R08184; MetaNetX MNXR103463 Closed in the default model.

31. MAR00320, EC 3.1.2.2
   (13Z)-docosenoyl-CoA + H2O → cis-erucic acid + CoA + H+  (cytosol)
   Genes: ACOT7 or ACOT2 or BAAT or ACOT4 or ACOT1 or ACOT6
   KEGG R08187; MetaNetX MNXR103845 Closed in the default model.

32. MAR00324, EC 3.1.2.2
   (11Z)-docosenoyl-CoA + H2O → cis-cetoleic acid + CoA + H+  (cytosol)
   Genes: ACOT7 or ACOT2 or BAAT or ACOT4 or ACOT1 or ACOT6 Closed in the default model.

33. MAR00328, EC 3.1.2.2
   H2O + tricosanoyl-CoA → CoA + H+ + tricosanoic acid  (cytosol)
   Genes: ACOT7 or ACOT2 or BAAT or ACOT4 or ACOT1 or ACOT6 Closed in the default model.

34. MAR00332, EC 3.1.2.2
   H2O + tetracosanoyl-CoA → CoA + H+ + lignocerate  (cytosol)
   Genes: ACOT7 or ACOT2 or BAAT or ACOT4 or ACOT1 or ACOT6
   Evidence: PMID 10092594, 9153233, 16103133, 16940157, 16103133, 16940157, 10578051, 16103133, 16940157, 16103133, 16940157, 16103133, 16940157, 16940157
   KEGG R08185; MetaNetX MNXR103464, MNXR111757 Closed in the default model.

35. MAR00338, EC 3.1.2.2
   (15Z)-tetracosenoyl-CoA + H2O → CoA + H+ + nervonic acid  (cytosol)
   Genes: ACOT7 or ACOT2 or BAAT or ACOT4 or ACOT1 or ACOT6
   KEGG R08188; MetaNetX MNXR103843 Closed in the default model.

36. MAR00342, EC 3.1.2.2
   H2O + hexacosanoyl-CoA → cerotic acid + CoA + H+  (cytosol)
   Genes: ACOT7 or ACOT2 or BAAT or ACOT4 or ACOT1 or ACOT6 Closed in the default model.

37. MAR00346, EC 3.1.2.2
   H2O + hexacosenoyl-CoA → CoA + H+ + ximenic acid  (cytosol)
   Genes: ACOT7 or ACOT2 or BAAT or ACOT4 or ACOT1 or ACOT6 Closed in the default model.

38. MAR00350, EC 3.1.2.2
   H2O + linolenoyl-CoA → CoA + H+ + linolenate  (cytosol)
   Genes: ACOT7 or ACOT2 or BAAT or ACOT4 or ACOT1 or ACOT6
   KEGG R08178 Closed in the default model.

39. MAR00354, EC 3.1.2.2
   (6Z,9Z,12Z,15Z)-octadecatetraenoyl-CoA + H2O → CoA + H+ + stearidonic acid  (cytosol)
   Genes: ACOT7 or ACOT2 or BAAT or ACOT4 or ACOT1 or ACOT6 Closed in the default model.

40. MAR00358, EC 3.1.2.2
   (8Z,11Z,14Z,17Z)-eicosatetraenoyl-CoA + H2O → CoA + H+ + omega-3-arachidonic acid  (cytosol)
   Genes: ACOT7 or ACOT2 or BAAT or ACOT4 or ACOT1 or ACOT6 Closed in the default model.

41. MAR00362, EC 3.1.2.2
   (5Z,8Z,11Z,14Z,17Z)-eicosapentaenoyl-CoA + H2O → CoA + EPA + H+  (cytosol)
   Genes: ACOT7 or ACOT2 or BAAT or ACOT4 or ACOT1 or ACOT6
   KEGG R08179 Closed in the default model.

42. MAR00366, EC 3.1.2.2
   (7Z,10Z,13Z,16Z,19Z)-docosapentaenoyl-CoA + H2O → CoA + DPA + H+  (cytosol)
   Genes: ACOT7 or ACOT2 or BAAT or ACOT4 or ACOT1 or ACOT6
   KEGG R08189 Closed in the default model.

43. MAR00370, EC 3.1.2.2
   (9Z,12Z,15Z,18Z,21Z)-tetracosapentaenoyl-CoA + H2O → (9Z,12Z,15Z,18Z,21Z)-TPA + CoA + H+  (cytosol)
   Genes: ACOT7 or ACOT2 or BAAT or ACOT4 or ACOT1 or ACOT6 Closed in the default model.

44. MAR00374, EC 3.1.2.2
   (6Z,9Z,12Z,15Z,18Z,21Z)-tetracosahexaenoyl-CoA + H2O → (6Z,9Z,12Z,15Z,18Z,21Z)-THA + CoA + H+  (cytosol)
   Genes: ACOT7 or ACOT2 or BAAT or ACOT4 or ACOT1 or ACOT6 Closed in the default model.

45. MAR00378, EC 3.1.2.2
   (4Z,7Z,10Z,13Z,16Z,19Z)-docosahexaenoyl-CoA + H2O → CoA + DHA + H+  (cytosol)
   Genes: ACOT7 or ACOT2 or BAAT or ACOT4 or ACOT1 or ACOT6
   KEGG R08180 Closed in the default model.

46. MAR00382, EC 3.1.2.2
   (11Z,14Z,17Z)-eicosatrienoyl-CoA + H2O → (11Z,14Z,17Z)-eicosatrienoic acid + CoA + H+  (cytosol)
   Genes: ACOT7 or ACOT2 or BAAT or ACOT4 or ACOT1 or ACOT6
   KEGG R08192 Closed in the default model.

47. MAR00386, EC 3.1.2.2
   13,16,19-docosatrienoyl-CoA + H2O → 13,16,19-docosatrienoic acid + CoA + H+  (cytosol)
   Genes: ACOT7 or ACOT2 or BAAT or ACOT4 or ACOT1 or ACOT6 Closed in the default model.

48. MAR00390, EC 3.1.2.2
   10,13,16,19-docosatetraenoyl-CoA + H2O → 10,13,16,19-docosatetraenoic acid + CoA + H+  (cytosol)
   Genes: ACOT7 or ACOT2 or BAAT or ACOT4 or ACOT1 or ACOT6 Closed in the default model.

49. MAR00394, EC 3.1.2.2
   12,15,18,21-tetracosatetraenoyl-CoA + H2O → 12,15,18,21-tetracosatetraenoic acid + CoA + H+  (cytosol)
   Genes: ACOT7 or ACOT2 or BAAT or ACOT4 or ACOT1 or ACOT6 Closed in the default model.

50. MAR00398, EC 3.1.2.2
   H2O + linoleoyl-CoA → CoA + H+ + linoleate  (cytosol)
   Genes: ACOT7 or ACOT2 or BAAT or ACOT4 or ACOT1 or ACOT6
   KEGG R08177 Closed in the default model.

51. MAR00402, EC 3.1.2.2
   gamma-linolenoyl-CoA + H2O → CoA + gamma-linolenate + H+  (cytosol)
   Genes: ACOT7 or ACOT2 or BAAT or ACOT4 or ACOT1 or ACOT6
   KEGG R08181 Closed in the default model.

52. MAR00406, EC 3.1.2.2
   dihomo-gamma-linolenoyl-CoA + H2O → CoA + dihomo-gamma-linolenate + H+  (cytosol)
   Genes: ACOT7 or ACOT2 or BAAT or ACOT4 or ACOT1 or ACOT6
   KEGG R08182 Closed in the default model.

53. MAR00410, EC 3.1.2.2
   arachidonyl-CoA + H2O → arachidonate + CoA + H+  (cytosol)
   Genes: ACOT7 or ACOT2 or BAAT or ACOT4 or ACOT1 or ACOT6
   KEGG R08183 Closed in the default model.

54. MAR00414, EC 3.1.2.2
   (7Z,10Z,13Z,16Z)-docosatetraenoyl-CoA + H2O → adrenic acid + CoA + H+  (cytosol)
   Genes: ACOT7 or ACOT2 or BAAT or ACOT4 or ACOT1 or ACOT6
   KEGG R08191 Closed in the default model.

55. MAR00418, EC 3.1.2.2
   (9Z,12Z,15Z,18Z)-tetracosatetraenoyl-CoA + H2O → (9Z,12Z,15Z,18Z)-TTA + CoA + H+  (cytosol)
   Genes: ACOT7 or ACOT2 or BAAT or ACOT4 or ACOT1 or ACOT6 Closed in the default model.

56. MAR00422, EC 3.1.2.2
   (6Z,9Z,12Z,15Z,18Z)-tetracosapentaenoyl-CoA + H2O → (6Z,9Z,12Z,15Z,18Z)-TPA + CoA + H+  (cytosol)
   Genes: ACOT7 or ACOT2 or BAAT or ACOT4 or ACOT1 or ACOT6 Closed in the default model.

57. MAR00426, EC 3.1.2.2
   (4Z,7Z,10Z,13Z,16Z)-docosapentaenoyl-CoA + H2O → (4Z,7Z,10Z,13Z,16Z)-DPA + CoA + H+  (cytosol)
   Genes: ACOT7 or ACOT2 or BAAT or ACOT4 or ACOT1 or ACOT6 Closed in the default model.

58. MAR00430, EC 3.1.2.2
   (11Z,14Z)-eicosadienoyl-CoA + H2O → (11Z,14Z)-eicosadienoic acid + CoA + H+  (cytosol)
   Genes: ACOT7 or ACOT2 or BAAT or ACOT4 or ACOT1 or ACOT6
   KEGG R08190 Closed in the default model.

59. MAR00434, EC 3.1.2.2
   (13Z,16Z)-docosadienoyl-CoA + H2O → (13Z,16Z)-docosadienoic acid + CoA + H+  (cytosol)
   Genes: ACOT7 or ACOT2 or BAAT or ACOT4 or ACOT1 or ACOT6
   KEGG R08273 Closed in the default model.

60. MAR00438, EC 3.1.2.2
   10,13,16-docosatrienoyl-CoA + H2O → 10,13,16-docosatriynoic acid + CoA + H+  (cytosol)
   Genes: ACOT7 or ACOT2 or BAAT or ACOT4 or ACOT1 or ACOT6 Closed in the default model.

61. MAR03475, EC 3.1.2.27
   acetyl-CoA + H2O → acetate + CoA + H+  (peroxisome)
   Genes: ACOT8
   Evidence: PMID 10092594, 16756494
   Rhea 20290, 20289; KEGG R00227; MetaNetX MNXR95363

62. MAR03477
   formyl-CoA + H2O → CoA + formate + H+  (cytosol)
   Evidence: PMID 9166898
   Rhea 19742, 19741; KEGG R00521; MetaNetX MNXR99473

Genes: ACOT7, ACOT2, ACOT9, BAAT, ACOT4, ACOT1, ACOT6, ACOT8